One subsystem of SRR9222511.asm1 (Gibbons-Lab/2021_microbiome_course_data), a genome-scale metabolic model of an organism or community that the file does not name: 28 reactions and 38 genes.
The model file names no subsystems; reactions are grouped by the subsystem or pathway that their identifiers have in BiGG, VMH, KEGG or MetaCyc, so a group may be only a fragment of its pathway.

1. Adenylosuccinate synthase, EC 6.3.4.4
   L-Aspartate + GTP + IMP -> N6-(1,2-Dicarboxyethyl)-AMP + GDP + 2 H+ + Phosphate  (cytosol)
   Genes: k141_1144_1 or k141_297_22

2. Adenylsuccinate lyase, EC 4.3.2.2
   N6-(1,2-Dicarboxyethyl)-AMP <-> AMP + Fumarate  (cytosol)
   Genes: k141_2022_37

3. Adenylosuccinate lyase, EC 4.3.2.2
   (S)-2-[5-Amino-1-(5-phospho-D-ribosyl)imidazole-4-carboxamido]succinate <-> 5-Amino-1-(5-Phospho-D-ribosyl)imidazole-4-carboxamide + Fumarate  (cytosol)
   Genes: k141_2022_37

4. Phosphoribosylaminoimidazolecarboxamide formyltransferase, EC 2.1.2.3
   10-Formyltetrahydrofolate + 5-Amino-1-(5-Phospho-D-ribosyl)imidazole-4-carboxamide <-> 5-Formamido-1-(5-phospho-D-ribosyl)imidazole-4-carboxamide + 5,6,7,8-Tetrahydrofolate  (cytosol)
   Genes: k141_1377_120 or k141_2214_90

5. IMP cyclohydrolase, EC 2.1.2.3, 3.5.4.10
   H2O + IMP <-> 5-Formamido-1-(5-phospho-D-ribosyl)imidazole-4-carboxamide  (cytosol)
   Genes: k141_1377_120 or k141_2214_90

6. Phosphoribosylglycinamide formyltransferase, EC 2.1.2.2
   10-Formyltetrahydrofolate + N1-(5-Phospho-D-ribosyl)glycinamide <-> N2-Formyl-N1-(5-phospho-D-ribosyl)glycinamide + H+ + 5,6,7,8-Tetrahydrofolate  (cytosol)
   Genes: k141_2022_80 or k141_610_106 or k141_610_45

7. Phosphoribosylformylglycinamidine synthase, EC 6.3.5.3
   ATP + N2-Formyl-N1-(5-phospho-D-ribosyl)glycinamide + L-Glutamine + H2O -> ADP + 2-(Formamido)-N1-(5-phospho-D-ribosyl)acetamidine + L-Glutamate + 2 H+ + Phosphate  (cytosol)
   Genes: k141_1494_209

8. Phosphoribosylaminoimidazole synthase, EC 6.3.3.1
   ATP + 2-(Formamido)-N1-(5-phospho-D-ribosyl)acetamidine -> ADP + 5-amino-1-(5-phospho-D-ribosyl)imidazole + H+ + Phosphate  (cytosol)
   Genes: k141_610_45

9. Phosphoribosylaminoimidazole carboxylase, EC 6.3.4.18
   5-amino-1-(5-phospho-D-ribosyl)imidazole + ATP + Bicarbonate -> 5-phosphoribosyl-5-carboxyaminoimidazole + ADP + H+ + Phosphate  (cytosol)
   Genes: k141_1575_16 or k141_2022_80

10. Phosphoribosylaminoimidazole carboxylase (mutase rxn), EC 5.4.99.18
   5-amino-1-(5-phospho-D-ribosyl)imidazole-4-carboxylate <-> 5-phosphoribosyl-5-carboxyaminoimidazole  (cytosol)
   Genes: k141_1575_16 or k141_469_4

11. Fumarate dependent DHORD, EC 1.3.98.1
   (S)-Dihydroorotate + Fumarate -> Orotate + Succinate  (cytosol)
   Genes: k141_1124_20 or k141_1377_85

12. Orotate phosphoribosyltransferase, EC 2.4.2.10
   Orotidine 5'-phosphate + Diphosphate <-> Orotate + 5-Phospho-alpha-D-ribose 1-diphosphate  (cytosol)
   Genes: k141_2022_4 or k141_897_2

13. Glutamine phosphoribosyldiphosphate amidotransferase, EC 2.4.2.14
   L-Glutamine + H2O + 5-Phospho-alpha-D-ribose 1-diphosphate -> L-Glutamate + Diphosphate + 5-Phospho-beta-D-ribosylamine  (cytosol)
   Genes: k141_1334_2 or k141_2609_120 or k141_292_125

14. Phosphoribosylglycinamide synthase, EC 6.3.4.13
   ATP + Glycine + 5-Phospho-beta-D-ribosylamine <-> ADP + N1-(5-Phospho-D-ribosyl)glycinamide + H+ + Phosphate  (cytosol)
   Genes: k141_610_45

15. GAR transformylase-T, EC 2.1.2.-
   ATP + Formate + N1-(5-Phospho-D-ribosyl)glycinamide -> ADP + N2-Formyl-N1-(5-phospho-D-ribosyl)glycinamide + H+ + Phosphate  (cytosol)
   Genes: k141_2022_80 or k141_95_2

16. Aspartate carbamoyltransferase, EC 2.1.3.2
   L-Aspartate + Carbamoyl phosphate -> N-Carbamoyl-L-aspartate + H+ + Phosphate  (cytosol)
   Genes: k141_292_112 or k141_292_123 or (k141_1580_155 and k141_292_112) or (k141_292_112 and k141_292_113)

17. Dihydroorotase, EC 3.5.2.3
   (S)-Dihydroorotate + H2O <-> N-Carbamoyl-L-aspartate + H+  (cytosol)
   Genes: k141_1377_7 or k141_1580_155 or k141_2396_2 or k141_292_123

18. CTP synthase (glutamine), EC 6.3.4.2
   ATP + L-Glutamine + H2O + UTP -> ADP + CTP + L-Glutamate + 2 H+ + Phosphate  (cytosol)
   Genes: k141_1377_42

19. Dihydoorotic acid dehydrogenase (quinone8)
   (S)-Dihydroorotate + Ubiquinone-8 -> Orotate + Ubiquinol-8  (cytosol)
   Genes: k141_1124_19 or (k141_1124_19 and k141_1124_20)

20. Dihydroorotic acid (menaquinone-8)
   (S)-Dihydroorotate + Menaquinone 8 -> Menaquinol 8 + Orotate  (cytosol)
   Genes: k141_1124_19 and k141_1124_20

21. Dihydoorotic acid dehydrogenase  irreversible, EC 1.3.99.11
   (S)-Dihydroorotate + O2 -> Hydrogen peroxide + Orotate  (cytosol)
   Genes: k141_1124_20

22. IMP dehydrogenase, EC 1.1.1.205
   H2O + IMP + NAD+ -> H+ + NADH + Xanthosine 5'-phosphate  (cytosol)
   Genes: k141_361_126

23. GMP synthase, EC 6.3.5.2
   ATP + Ammonium + Xanthosine 5'-phosphate -> AMP + GMP + 2 H+ + Diphosphate  (cytosol)
   Genes: k141_173_67 or k141_2609_57 or k141_2609_58

24. Guanylate kinase  GMPdATP, EC 2.7.4.8
   DATP + GMP <-> DADP + GDP  (cytosol)
   Genes: k141_2219_2

25. GMP synthase, EC 6.3.5.2
   ATP + L-Glutamine + H2O + Xanthosine 5'-phosphate -> AMP + L-Glutamate + GMP + 2 H+ + Diphosphate  (cytosol)
   Genes: k141_173_67 or k141_2609_57 or k141_2609_58

26. Orotidine-5'-phosphate decarboxylase, EC 4.1.1.23
   H+ + Orotidine 5'-phosphate -> CO2 + UMP  (cytosol)
   Genes: k141_361_64

27. Phosphoribosylaminoimidazolesuccinocarboxamide synthase, EC 6.3.2.6
   5-amino-1-(5-phospho-D-ribosyl)imidazole-4-carboxylate + L-Aspartate + ATP -> (S)-2-[5-Amino-1-(5-phospho-D-ribosyl)imidazole-4-carboxamido]succinate + ADP + H+ + Phosphate  (cytosol)
   Genes: k141_361_111

28. YUMP synthetase
   Alpha-D-Ribose 5-phosphate + Uracil <-> H2O + Pseudouridine 5 phosphate  (cytosol)
   Genes: k141_2549_179 or k141_2636_4 or (k141_1994_50 and k141_2022_38)

Subsystem: Purine and Pyrimidine Biosynthesis